Folate biosynthesis in Shewanella baltica
Subsystem of Shewanella_baltica_S32_bc27_testmultiplegenomes (TheMEMOLab/SalmonMicrobialGenomeAtlas_SMGA), a genome-scale metabolic model of Shewanella baltica. It holds 14 reactions and 16 genes.
The model file names no subsystems; reactions are grouped by the subsystem or pathway that their identifiers have in BiGG, VMH, KEGG or MetaCyc, so a group may be only a fragment of its pathway.

- H2O + GTP => Formamidopyrimidine nucleoside triphosphate in the cytosol. GTP 8 9 hydrolase (EC 3.5.4.16), encoded by Shewanella_baltica_S32_bc27__testmultiplegenomes.RAST.CDS.397.
- H2O + Formamidopyrimidine nucleoside triphosphate <=> H+ + Formate + 2,5-Diaminopyrimidine nucleoside triphosphate in the cytosol. formamidopyrimidine nucleoside triphosphate amidohydrolase (EC 3.5.4.16), encoded by Shewanella_baltica_S32_bc27__testmultiplegenomes.RAST.CDS.397.
- 2,5-Diaminopyrimidine nucleoside triphosphate <=> 2,5-Diamino-6-(5-triphosphoryl-3,4-trihydroxy-2-oxopentyl)- amino-4-oxopyrimidine in the cytosol. 2 5 Diaminopyrimidine nucleoside triphosphate mutase (EC 3.5.4.16), encoded by Shewanella_baltica_S32_bc27__testmultiplegenomes.RAST.CDS.397.
- 2,5-Diamino-6-(5-triphosphoryl-3,4-trihydroxy-2-oxopentyl)- amino-4-oxopyrimidine => H2O + 2-Amino-4-hydroxy-6-(erythro-1,2,3-trihydroxypropyl)dihydropteridine triphosphate in the cytosol. 2 Amino 4 hydroxy 6 erythro 1 2 3 trihydroxypropyl dihydropteridine triphosphate hydrolase (EC 3.5.4.16), encoded by Shewanella_baltica_S32_bc27__testmultiplegenomes.RAST.CDS.2565 or Shewanella_baltica_S32_bc27__testmultiplegenomes.RAST.CDS.397.
- 3 H2O + 2-Amino-4-hydroxy-6-(erythro-1,2,3-trihydroxypropyl)dihydropteridine triphosphate => 3 H+ + 3 Phosphate + Dihydroneopterin in the cytosol. 2 Amino 4 hydroxy 6 erythro 1 2 3 trihydroxypropyl dihydropteridine triphosphate phosphohydrolase alkaline optimum (EC 3.1.3.1), encoded by (Shewanella_baltica_S32_bc27__testmultiplegenomes.RAST.CDS.793 or Shewanella_baltica_S32_bc27__testmultiplegenomes.RAST.CDS.3793 or Shewanella_baltica_S32_bc27__testmultiplegenomes.RAST.CDS.3794 or Shewanella_baltica_S32_bc27__testmultiplegenomes.RAST.CDS.2476) or Shewanella_baltica_S32_bc27__testmultiplegenomes.RAST.CDS.716.
- Dihydroneopterin <=> 6-hydroxymethyl dihydropterin + Glycolaldehyde in the cytosol. 2 amino 4 hydroxy 6 D erythro 1 2 3 trihydroxypropyl 7 8 dihydropteridine glycolaldehyde lyase (EC 4.1.2.25), encoded by Shewanella_baltica_S32_bc27__testmultiplegenomes.RAST.CDS.1189.
- 4-Aminobenzoate + 6-hydroxymethyl dihydropterin <=> H2O + Dihydropteroate in the cytosol. 2 amino 4 hydroxy 6 hydroxymethyl 7 8 dihydropteridine 4 aminobenzoate 2 amino 4 hydroxydihydropteridine 6 methenyltransferase (EC 2.5.1.15), encoded by Shewanella_baltica_S32_bc27__testmultiplegenomes.RAST.CDS.3434 or (Shewanella_baltica_S32_bc27__testmultiplegenomes.RAST.CDS.1190 or Shewanella_baltica_S32_bc27__testmultiplegenomes.RAST.CDS.827).
- ATP + L-Glutamate + Dihydropteroate => H+ + ADP + Phosphate + 7,8-Dihydrofolate in the cytosol. 7 8 dihydropteroate L glutamate ligase ADP forming (EC 6.3.2.12, 6.3.2.17), encoded by Shewanella_baltica_S32_bc27__testmultiplegenomes.RAST.CDS.2864 and Shewanella_baltica_S32_bc27__testmultiplegenomes.RAST.CDS.2864.
- ATP + 6-hydroxymethyl dihydropterin => H+ + AMP + 6-hydroxymethyl-dihydropterin pyrophosphate in the cytosol. ATP 2 amino 4 hydroxy 6 hydroxymethyl 7 8 dihydropteridine 6 pyrophosphotransferase (EC 2.7.6.3), encoded by Shewanella_baltica_S32_bc27__testmultiplegenomes.RAST.CDS.827 or Shewanella_baltica_S32_bc27__testmultiplegenomes.RAST.CDS.1190.
- 4-Aminobenzoate + 6-hydroxymethyl-dihydropterin pyrophosphate => H+ + Diphosphate + Dihydropteroate in the cytosol. 2 amino 4 hydroxy 6 hydroxymethyl 7 8 dihydropteridine diphosphate 4 aminobenzoate 2 amino 4 hydroxydihydropteridine 6 methenyltransferase (EC 2.5.1.15), encoded by Shewanella_baltica_S32_bc27__testmultiplegenomes.RAST.CDS.3434 or (Shewanella_baltica_S32_bc27__testmultiplegenomes.RAST.CDS.1190 or Shewanella_baltica_S32_bc27__testmultiplegenomes.RAST.CDS.827).
- L-Glutamine + Chorismate <=> L-Glutamate + 4-amino-4-deoxychorismate in the cytosol. chorismate L glutamine aminotransferase (EC 2.6.1.85), encoded by Shewanella_baltica_S32_bc27__testmultiplegenomes.RAST.CDS.600 or Shewanella_baltica_S32_bc27__testmultiplegenomes.RAST.CDS.1950.
- 4-amino-4-deoxychorismate => H+ + Pyruvate + 4-Aminobenzoate in the cytosol. 4 amino 4 deoxychorismate pyruvate lyase (EC 4.1.3.38), encoded by Shewanella_baltica_S32_bc27__testmultiplegenomes.RAST.CDS.2559.
- H+ + NADH + 6,7-Dihydrobiopterin <=> NAD+ + Tetrahydrobiopterin in the cytosol. 5 6 7 8 tetrahydrobiopterin NAD plus oxidoreductase (EC 1.5.1.34, 1.6.99.7), encoded by Shewanella_baltica_S32_bc27__testmultiplegenomes.RAST.CDS.933.
- H+ + NADPH + 6,7-Dihydrobiopterin <=> NADP+ + Tetrahydrobiopterin in the cytosol. 5 6 7 8 tetrahydrobiopterin NADP plus oxidoreductase (EC 1.5.1.34), encoded by Shewanella_baltica_S32_bc27__testmultiplegenomes.RAST.CDS.933.

Genes: Shewanella_baltica_S32_bc27__testmultiplegenomes.RAST.CDS.397, Shewanella_baltica_S32_bc27__testmultiplegenomes.RAST.CDS.600, Shewanella_baltica_S32_bc27__testmultiplegenomes.RAST.CDS.1950, Shewanella_baltica_S32_bc27__testmultiplegenomes.RAST.CDS.933, Shewanella_baltica_S32_bc27__testmultiplegenomes.RAST.CDS.2864, Shewanella_baltica_S32_bc27__testmultiplegenomes.RAST.CDS.3434, Shewanella_baltica_S32_bc27__testmultiplegenomes.RAST.CDS.1190, Shewanella_baltica_S32_bc27__testmultiplegenomes.RAST.CDS.827, Shewanella_baltica_S32_bc27__testmultiplegenomes.RAST.CDS.1189, Shewanella_baltica_S32_bc27__testmultiplegenomes.RAST.CDS.793, Shewanella_baltica_S32_bc27__testmultiplegenomes.RAST.CDS.3793, Shewanella_baltica_S32_bc27__testmultiplegenomes.RAST.CDS.3794, Shewanella_baltica_S32_bc27__testmultiplegenomes.RAST.CDS.2476, Shewanella_baltica_S32_bc27__testmultiplegenomes.RAST.CDS.716, Shewanella_baltica_S32_bc27__testmultiplegenomes.RAST.CDS.2565, Shewanella_baltica_S32_bc27__testmultiplegenomes.RAST.CDS.2559